Arachidonic acid metabolism in Mycobacteroides franklinii
Subsystem of 948102.3 (emmamglass/ProbioticsAndWomensHealth), a genome-scale metabolic model of Mycobacteroides franklinii. It holds 6 reactions and 3 genes.
The model file names no subsystems; reactions are grouped by the subsystem or pathway that their identifiers have in BiGG, VMH, KEGG or MetaCyc, so a group may be only a fragment of its pathway.
Identifiers like sch:Sphch_3450 are KEGG genes, often of other species, which seem to stand in for this genome's matching genes.

1. 5,6-EET hydrolase, EC 3.3.2.10
   5,6-DHET => 5,6-EET + H2O  (cytosol)
   Genes: sch:Sphch_3450 or tbh:Tbon_07320

2. 11,12-EET hydrolase, EC 3.3.2.10
   11,12-DHET => 11,12-EET + H2O  (cytosol)
   Genes: sch:Sphch_3450 or tbh:Tbon_07320

3. 8,9-EET hydrolase, EC 3.3.2.10
   8,9-DHET => 8,9-EET + H2O  (cytosol)
   Genes: sch:Sphch_3450 or tbh:Tbon_07320

4. 14,15-EET hydrolase, EC 3.3.2.10
   14,15-DHET => 14,15-EET + H2O  (cytosol)
   Genes: sch:Sphch_3450 or tbh:Tbon_07320

5. Glutathione: 15-HPETE oxidoreductase, EC 1.11.1.9
   15(S)-HPETE + 2 GSH => 15(S)-HETE + H2O + Oxidized glutathione  (cytosol)
   Genes: mste:MSTE_00654

6. Glutathione: 5-HPETE oxidoreductase, EC 1.11.1.9
   5(S)-HPETE + 2 GSH => 5-HETE + H2O + Oxidized glutathione  (cytosol)
   Genes: mste:MSTE_00654

Genes: sch:Sphch_3450, tbh:Tbon_07320, mste:MSTE_00654